One subsystem of Path2Models BMID000000141185, a genome-scale metabolic model of Mycoplasma hyopneumoniae (strain J / ATCC 25934 / NCTC 10110): 2 reactions and 4 genes.
The model assigns no subsystems; reactions are grouped by the KEGG pathway of their KEGG reaction, so a group may be only a fragment of its pathway. Arrows are two-way because the pipeline did not curate directions.

1. acetyl-CoA:phosphate acetyltransferase, EC 2.3.1.8
   CoA + acetyl phosphate(2-) ⇌ acetyl-CoA(4-) + phosphate  (intracellular)
   Genes: MHJ_RS02700 or MetaCyc_GJ59_527_MONOMER
   KEGG R00230

2. ATP:acetate phosphotransferase, EC 2.7.2.1, 2.7.2.15
   acetyl phosphate(2-) + ADP ⇌ acetate + ATP  (intracellular)
   Genes: MHJ_RS02695 or MetaCyc_GJ59_526_MONOMER
   KEGG R00315

Subsystem: Taurine and hypotaurine metabolism